Transport, extracellular in Mus musculus (part 37 of 39)
Subsystem of Post-synaptic neuron GSMM (SchroederLabWSU/ecMMU1868-TPS), a genome-scale metabolic model of Mus musculus. It holds 6163 reactions and 291 genes.

5685. Transport of SerArgTrp, Extracellular (reversible)
   Proton [cytoplasm] + 1.04088 prot_Q8VEK9 [cytoplasm] + Seryl-Arginyl-Tryptophan [cytoplasm] => Proton [extracellular] + Seryl-Arginyl-Tryptophan [extracellular]
   Genes: Slc15a2

5686. Transport of SerCysArg, Extracellular
   Proton [extracellular] + 3.07048 prot_Q14BA3 [cytoplasm] + Seryl-Cysteinyl-Arginine [extracellular] => Proton [cytoplasm] + Seryl-Cysteinyl-Arginine [cytoplasm]
   Genes: Slc15a1

5687. Transport of SerCysArg, Extracellular (reversible)
   Proton [cytoplasm] + 3.07048 prot_Q14BA3 [cytoplasm] + Seryl-Cysteinyl-Arginine [cytoplasm] => Proton [extracellular] + Seryl-Cysteinyl-Arginine [extracellular]
   Genes: Slc15a1

5688. Transport of SerCysArg, Extracellular
   Proton [extracellular] + 0.38519 prot_Q8VEK9 [cytoplasm] + Seryl-Cysteinyl-Arginine [extracellular] => Proton [cytoplasm] + Seryl-Cysteinyl-Arginine [cytoplasm]
   Genes: Slc15a2

5689. Transport of SerCysArg, Extracellular (reversible)
   Proton [cytoplasm] + 0.38519 prot_Q8VEK9 [cytoplasm] + Seryl-Cysteinyl-Arginine [cytoplasm] => Proton [extracellular] + Seryl-Cysteinyl-Arginine [extracellular]
   Genes: Slc15a2

5690. Transport of SerGlyGlu, Extracellular
   Proton [extracellular] + 2.34673 prot_Q14BA3 [cytoplasm] + Seryl-Glycyl-Glutamate [extracellular] => Proton [cytoplasm] + Seryl-Glycyl-Glutamate [cytoplasm]
   Genes: Slc15a1

5691. Transport of SerGlyGlu, Extracellular (reversible)
   Proton [cytoplasm] + 2.34673 prot_Q14BA3 [cytoplasm] + Seryl-Glycyl-Glutamate [cytoplasm] => Proton [extracellular] + Seryl-Glycyl-Glutamate [extracellular]
   Genes: Slc15a1

5692. Transport of SerGlyGlu, Extracellular
   Proton [extracellular] + 0.81107 prot_Q8VEK9 [cytoplasm] + Seryl-Glycyl-Glutamate [extracellular] => Proton [cytoplasm] + Seryl-Glycyl-Glutamate [cytoplasm]
   Genes: Slc15a2

5693. Transport of SerGlyGlu, Extracellular (reversible)
   Proton [cytoplasm] + 0.81107 prot_Q8VEK9 [cytoplasm] + Seryl-Glycyl-Glutamate [cytoplasm] => Proton [extracellular] + Seryl-Glycyl-Glutamate [extracellular]
   Genes: Slc15a2

5694. Transport of SerLysHis, Extracellular
   Proton [extracellular] + 8.75456 prot_Q14BA3 [cytoplasm] + Seryl-Lysyl-Histidine [extracellular] => Proton [cytoplasm] + Seryl-Lysyl-Histidine [cytoplasm]
   Genes: Slc15a1

5695. Transport of SerLysHis, Extracellular (reversible)
   Proton [cytoplasm] + 8.75456 prot_Q14BA3 [cytoplasm] + Seryl-Lysyl-Histidine [cytoplasm] => Proton [extracellular] + Seryl-Lysyl-Histidine [extracellular]
   Genes: Slc15a1

5696. Transport of SerLysHis, Extracellular
   Proton [extracellular] + 1.38562 prot_Q8VEK9 [cytoplasm] + Seryl-Lysyl-Histidine [extracellular] => Proton [cytoplasm] + Seryl-Lysyl-Histidine [cytoplasm]
   Genes: Slc15a2

5697. Transport of SerLysHis, Extracellular (reversible)
   Proton [cytoplasm] + 1.38562 prot_Q8VEK9 [cytoplasm] + Seryl-Lysyl-Histidine [cytoplasm] => Proton [extracellular] + Seryl-Lysyl-Histidine [extracellular]
   Genes: Slc15a2

5698. Transport of SerPheLys, Extracellular
   Proton [extracellular] + 2.6473 prot_Q14BA3 [cytoplasm] + Seryl-Phenylalanyl-Lysine [extracellular] => Proton [cytoplasm] + Seryl-Phenylalanyl-Lysine [cytoplasm]
   Genes: Slc15a1

5699. Transport of SerPheLys, Extracellular (reversible)
   Proton [cytoplasm] + 2.6473 prot_Q14BA3 [cytoplasm] + Seryl-Phenylalanyl-Lysine [cytoplasm] => Proton [extracellular] + Seryl-Phenylalanyl-Lysine [extracellular]
   Genes: Slc15a1

5700. Transport of SerPheLys, Extracellular
   Proton [extracellular] + 0.333858 prot_Q8VEK9 [cytoplasm] + Seryl-Phenylalanyl-Lysine [extracellular] => Proton [cytoplasm] + Seryl-Phenylalanyl-Lysine [cytoplasm]
   Genes: Slc15a2

5701. Transport of SerPheLys, Extracellular (reversible)
   Proton [cytoplasm] + 0.333858 prot_Q8VEK9 [cytoplasm] + Seryl-Phenylalanyl-Lysine [cytoplasm] => Proton [extracellular] + Seryl-Phenylalanyl-Lysine [extracellular]
   Genes: Slc15a2

5702. Transport of SerTrpHis, Extracellular
   Proton [extracellular] + 7.28023 prot_Q14BA3 [cytoplasm] + Seryl-Tryptophanyl-Histidine [extracellular] => Proton [cytoplasm] + Seryl-Tryptophanyl-Histidine [cytoplasm]
   Genes: Slc15a1

5703. Transport of SerTrpHis, Extracellular (reversible)
   Proton [cytoplasm] + 7.28023 prot_Q14BA3 [cytoplasm] + Seryl-Tryptophanyl-Histidine [cytoplasm] => Proton [extracellular] + Seryl-Tryptophanyl-Histidine [extracellular]
   Genes: Slc15a1

5704. Transport of SerTrpHis, Extracellular
   Proton [extracellular] + 1.23633 prot_Q8VEK9 [cytoplasm] + Seryl-Tryptophanyl-Histidine [extracellular] => Proton [cytoplasm] + Seryl-Tryptophanyl-Histidine [cytoplasm]
   Genes: Slc15a2

5705. Transport of SerTrpHis, Extracellular (reversible)
   Proton [cytoplasm] + 1.23633 prot_Q8VEK9 [cytoplasm] + Seryl-Tryptophanyl-Histidine [cytoplasm] => Proton [extracellular] + Seryl-Tryptophanyl-Histidine [extracellular]
   Genes: Slc15a2

5706. Exit of sulfocysteine into extra-cellular space
   S-Sulfo-L-Cysteine [cytoplasm] => S-Sulfo-L-Cysteine [extracellular]
   MetaNetX MNXR104356

5707. Exit of sulfocysteine into extra-cellular space (reversible)
   S-Sulfo-L-Cysteine [extracellular] => S-Sulfo-L-Cysteine [cytoplasm]
   MetaNetX MNXR104356

5708. Sphingosylphosphorylcholine transport (diffusion)
   Sphingosylphosphorylcholine [cytoplasm] => Sphingosylphosphorylcholine [extracellular]
   MetaNetX MNXR104479

5709. Sphingosylphosphorylcholine transport (diffusion) (reversible)
   Sphingosylphosphorylcholine [extracellular] => Sphingosylphosphorylcholine [cytoplasm]
   MetaNetX MNXR104479

5710. Sph1p transport
   (2S,3R)-2-Azaniumyl-3-Hydroxyoctadecyl Phosphate [cytoplasm] => (2S,3R)-2-Azaniumyl-3-Hydroxyoctadecyl Phosphate [extracellular]
   Rhea 38671, 38672; MetaNetX MNXR104482

5711. Sph1p transport (reversible)
   (2S,3R)-2-Azaniumyl-3-Hydroxyoctadecyl Phosphate [extracellular] => (2S,3R)-2-Azaniumyl-3-Hydroxyoctadecyl Phosphate [cytoplasm]
   Rhea 38671, 38672; MetaNetX MNXR104482

5712. Passive Diffusion into Extracellular Space
   Sphingosine [cytoplasm] => Sphingosine [extracellular]

5713. Passive Diffusion into Extracellular Space (reversible)
   Sphingosine [extracellular] => Sphingosine [cytoplasm]

5714. Passive Diffusion into Extracellular Space
   Sphinganine [extracellular] => Sphinganine [cytoplasm]

5715. Passive Diffusion into Extracellular Space (reversible)
   Sphinganine [cytoplasm] => Sphinganine [extracellular]

5716. Export Mediated by ATP Binding Cassette (ABC) Transporters
   Adenosine Triphosphate [cytoplasm] + Water [cytoplasm] + 3.91436 prot_Q3UDM1 [cytoplasm] + Sphingosine 1-Phosphate [cytoplasm] => Adenosine Diphosphate [cytoplasm] + Proton [cytoplasm] + Orthophosphate [cytoplasm] + Sphingosine 1-Phosphate [extracellular]
   Genes: Abcc1

5717. Sphingosine-1-phosphate transport (reversible)
   Sphingosine 1-Phosphate [extracellular] => Sphingosine 1-Phosphate [cytoplasm]
   MetaNetX MNXR104490

5718. Export Mediated by ATP Binding Cassette (ABC) Transporters
   Adenosine Triphosphate [cytoplasm] + Water [cytoplasm] + 37.1154 prot_Q8BPY1 [cytoplasm] + Sphingosine 1-Phosphate [cytoplasm] => Adenosine Diphosphate [cytoplasm] + Proton [cytoplasm] + Orthophosphate [cytoplasm] + Sphingosine 1-Phosphate [extracellular]
   Genes: Abca1

5719. Sphingosine-1-phosphate transport
   Sphingosine 1-Phosphate [cytoplasm] => Sphingosine 1-Phosphate [extracellular]
   MetaNetX MNXR104490

5720. Spermidine excretion  cytosol to extracellular
   Spermidine [cytoplasm] => Spermidine [extracellular]
   Rhea 35039, 35040; MetaNetX MNXR104495

5721. Spermidine excretion  cytosol to extracellular (reversible)
   Spermidine [extracellular] => Spermidine [cytoplasm]
   Rhea 35039, 35040; MetaNetX MNXR104495

5722. Spermine transport via proton antiport irreversible
   Proton [cytoplasm] + Spermine [extracellular] => Proton [extracellular] + Spermine [cytoplasm]
   MetaNetX MNXR104501

5723. Spermine transport via proton antiport irreversible (reversible)
   Proton [extracellular] + Spermine [cytoplasm] => Proton [cytoplasm] + Spermine [extracellular]
   MetaNetX MNXR104501

5724. Absorption for spermine across the basolateral side
   24.5591 prot_A0A3B2WB35 [cytoplasm] + Spermine [extracellular] => Spermine [cytoplasm]
   Genes: Slc22a1
   MetaNetX MNXR104502

5725. Absorption for spermine across the basolateral side (reversible)
   24.5591 prot_A0A3B2WB35 [cytoplasm] + Spermine [cytoplasm] => Spermine [extracellular]
   Genes: Slc22a1
   MetaNetX MNXR104502

5726. Transport of O-Octadecanoyl-R-Carnitine
   Sodium [cytoplasm] + 4.43932 prot_Q3USA0 [cytoplasm] + O-Octadecanoyl-R-Carnitine [cytoplasm] => Sodium [extracellular] + O-Octadecanoyl-R-Carnitine [extracellular]
   Genes: Slc22a5

5727. Transport of O-Octadecanoyl-R-Carnitine
   O-Octadecanoyl-R-Carnitine [extracellular] => O-Octadecanoyl-R-Carnitine [cytoplasm]

5728. Transport of O-Octadecanoyl-R-Carnitine (reversible)
   O-Octadecanoyl-R-Carnitine [cytoplasm] => O-Octadecanoyl-R-Carnitine [extracellular]

5729. Fatty acid transport via diffusion
   Stearidonic Acid C18:4, N-3 [extracellular] => Stearidonic Acid C18:4, N-3 [cytoplasm]
   MetaNetX MNXR104604

5730. Fatty acid transport via diffusion (reversible)
   Stearidonic Acid C18:4, N-3 [cytoplasm] => Stearidonic Acid C18:4, N-3 [extracellular]
   MetaNetX MNXR104604

5731. ATP-binding Cassette (ABC) TCDB:3.A.1.211.1
   Adenosine Triphosphate [cytoplasm] + Water [cytoplasm] + 4.98752 prot_Q8BPY1 [cytoplasm] + Stearidonic Acid C18:4, N-3 [cytoplasm] => Adenosine Diphosphate [cytoplasm] + Proton [cytoplasm] + Orthophosphate [cytoplasm] + Stearidonic Acid C18:4, N-3 [extracellular]
   Genes: Abca1
   MetaNetX MNXR105489

5732. Transport of Suberic Acid by Diffusion
   Suberic Acid [cytoplasm] => Suberic Acid [extracellular]

5733. Transport of Suberic Acid by Diffusion (reversible)
   Suberic Acid [extracellular] => Suberic Acid [cytoplasm]

5734. Transport of Succinic Semialdehyde, Extracellular Space
   Succinic Semialdehyde [cytoplasm] => Succinic Semialdehyde [extracellular]

5735. Transport of Succinic Semialdehyde, Extracellular Space (reversible)
   Succinic Semialdehyde [extracellular] => Succinic Semialdehyde [cytoplasm]

5736. Triacylglycerol Transport
   Triglyceride [extracellular] => Triglyceride [cytoplasm]
   MetaNetX MNXR104712

5737. Triacylglycerol Transport (reversible)
   Triglyceride [cytoplasm] => Triglyceride [extracellular]
   MetaNetX MNXR104712

5738. Xenobiotic transport
   Paclitaxel [extracellular] => Paclitaxel [cytoplasm]
   MetaNetX MNXR104736

5739. Xenobiotic transport (reversible)
   Paclitaxel [cytoplasm] => Paclitaxel [extracellular]
   MetaNetX MNXR104736

5740. Taurocholic acid 3-sulfate ABC bile acid transporter
   Adenosine Triphosphate [cytoplasm] + Water [cytoplasm] + 0.722515 prot_Q9CVX4 [cytoplasm] + Taurocholic acid 3-sulfate [cytoplasm] => Adenosine Diphosphate [cytoplasm] + Proton [cytoplasm] + Orthophosphate [cytoplasm] + Taurocholic acid 3-sulfate [extracellular]
   Genes: Abcc3

5741. Taurocholic acid 3-sulfate ABC bile acid transporter
   Adenosine Triphosphate [cytoplasm] + Water [cytoplasm] + 36.0291 prot_E9Q236 [cytoplasm] + Taurocholic acid 3-sulfate [cytoplasm] => Adenosine Diphosphate [cytoplasm] + Proton [cytoplasm] + Orthophosphate [cytoplasm] + Taurocholic acid 3-sulfate [extracellular]
   Genes: Abcc4

5742. Taurocholic acid 3-sulfate ABC bile acid transporter
   Adenosine Triphosphate [cytoplasm] + Water [cytoplasm] + 0.771478 prot_Q9JL42 [cytoplasm] + Taurocholic acid 3-sulfate [cytoplasm] => Adenosine Diphosphate [cytoplasm] + Proton [cytoplasm] + Orthophosphate [cytoplasm] + Taurocholic acid 3-sulfate [extracellular]
   Genes: Abcc2

5743. Taurocholic acid 3-sulfate ABC bile acid transporter
   Adenosine Triphosphate [cytoplasm] + Water [cytoplasm] + 0.640912 prot_A0A0N4SWA2 [cytoplasm] + Taurocholic acid 3-sulfate [cytoplasm] => Adenosine Diphosphate [cytoplasm] + Proton [cytoplasm] + Orthophosphate [cytoplasm] + Taurocholic acid 3-sulfate [extracellular]
   Genes: Abcg2

5744. Taurochenodeoxycholic acid 3-sulfate ABC bile acid transporter
   Adenosine Triphosphate [cytoplasm] + Water [cytoplasm] + 0.87789 prot_Q9CVX4 [cytoplasm] + Taurochenodeoxycholic acid 3-sulfate [cytoplasm] => Adenosine Diphosphate [cytoplasm] + Proton [cytoplasm] + Orthophosphate [cytoplasm] + Taurochenodeoxycholic acid 3-sulfate [extracellular]
   Genes: Abcc3

5745. Taurochenodeoxycholic acid 3-sulfate ABC bile acid transporter
   Adenosine Triphosphate [cytoplasm] + Water [cytoplasm] + 51.4913 prot_E9Q236 [cytoplasm] + Taurochenodeoxycholic acid 3-sulfate [cytoplasm] => Adenosine Diphosphate [cytoplasm] + Proton [cytoplasm] + Orthophosphate [cytoplasm] + Taurochenodeoxycholic acid 3-sulfate [extracellular]
   Genes: Abcc4

5746. Taurochenodeoxycholic acid 3-sulfate ABC bile acid transporter
   Adenosine Triphosphate [cytoplasm] + Water [cytoplasm] + 0.827662 prot_Q9JL42 [cytoplasm] + Taurochenodeoxycholic acid 3-sulfate [cytoplasm] => Adenosine Diphosphate [cytoplasm] + Proton [cytoplasm] + Orthophosphate [cytoplasm] + Taurochenodeoxycholic acid 3-sulfate [extracellular]
   Genes: Abcc2

5747. Taurochenodeoxycholic acid 3-sulfate ABC bile acid transporter
   Adenosine Triphosphate [cytoplasm] + Water [cytoplasm] + 0.690693 prot_A0A0N4SWA2 [cytoplasm] + Taurochenodeoxycholic acid 3-sulfate [cytoplasm] => Adenosine Diphosphate [cytoplasm] + Proton [cytoplasm] + Orthophosphate [cytoplasm] + Taurochenodeoxycholic acid 3-sulfate [extracellular]
   Genes: Abcg2

5748. Taurodeoxycholic acid 3-sulfate ABC bile acid transporter
   Adenosine Triphosphate [cytoplasm] + Water [cytoplasm] + 86.4976 prot_Q9CVX4 [cytoplasm] + Taurodeoxycholic acid 3-sulfate [cytoplasm] => Adenosine Diphosphate [cytoplasm] + Proton [cytoplasm] + Orthophosphate [cytoplasm] + Taurodeoxycholic acid 3-sulfate [extracellular]
   Genes: Abcc3

5749. Taurodeoxycholic acid 3-sulfate ABC bile acid transporter
   Adenosine Triphosphate [cytoplasm] + Water [cytoplasm] + 599.388 prot_E9Q236 [cytoplasm] + Taurodeoxycholic acid 3-sulfate [cytoplasm] => Adenosine Diphosphate [cytoplasm] + Proton [cytoplasm] + Orthophosphate [cytoplasm] + Taurodeoxycholic acid 3-sulfate [extracellular]
   Genes: Abcc4

5750. Taurodeoxycholic acid 3-sulfate ABC bile acid transporter
   Adenosine Triphosphate [cytoplasm] + Water [cytoplasm] + 42.182 prot_Q9JL42 [cytoplasm] + Taurodeoxycholic acid 3-sulfate [cytoplasm] => Adenosine Diphosphate [cytoplasm] + Proton [cytoplasm] + Orthophosphate [cytoplasm] + Taurodeoxycholic acid 3-sulfate [extracellular]
   Genes: Abcc2

5751. Taurodeoxycholic acid 3-sulfate ABC bile acid transporter
   Adenosine Triphosphate [cytoplasm] + Water [cytoplasm] + 70.0443 prot_A0A0N4SWA2 [cytoplasm] + Taurodeoxycholic acid 3-sulfate [cytoplasm] => Adenosine Diphosphate [cytoplasm] + Proton [cytoplasm] + Orthophosphate [cytoplasm] + Taurodeoxycholic acid 3-sulfate [extracellular]
   Genes: Abcg2

5752. Transport of Cis-5, 8-Tetradecadienoic Acid, Active Transport
   Adenosine Triphosphate [cytoplasm] + Water [cytoplasm] + Cia-5,8, Tetradecadienoic Acid [cytoplasm] => Adenosine Diphosphate [cytoplasm] + Proton [cytoplasm] + Orthophosphate [cytoplasm] + Cia-5,8, Tetradecadienoic Acid [extracellular]

5753. Transport of Cis-5, 8-Tetradecadienoic Acid, Diffusion (reversible)
   Cia-5,8, Tetradecadienoic Acid [extracellular] => Cia-5,8, Tetradecadienoic Acid [cytoplasm]

5754. Transport of Cis-5, 8-Tetradecadienoic Acid, Diffusion
   Cia-5,8, Tetradecadienoic Acid [cytoplasm] => Cia-5,8, Tetradecadienoic Acid [extracellular]

5755. Transport of 5,6,7,8-Tetrahydrobiopterin
   5,6,7,8-Tetrahydrobiopterin [cytoplasm] => 5,6,7,8-Tetrahydrobiopterin [extracellular]

5756. Transport of 5,6,7,8-Tetrahydrobiopterin (reversible)
   5,6,7,8-Tetrahydrobiopterin [extracellular] => 5,6,7,8-Tetrahydrobiopterin [cytoplasm]

5757. Transport of 3Alpha, 7Alpha, 12Alpha-Trihydroxy-5Beta-Cholestanoate, Active Transport
   Adenosine Triphosphate [cytoplasm] + Water [cytoplasm] + 756.541 prot_Q9JL39 [cytoplasm] + 3Alpha,7Alpha,12Alpha-Trihydroxy-5Beta-Cholestanoate [cytoplasm] => Adenosine Diphosphate [cytoplasm] + Proton [cytoplasm] + Orthophosphate [cytoplasm] + 3Alpha,7Alpha,12Alpha-Trihydroxy-5Beta-Cholestanoate [extracellular]
   Genes: Abcb11

5758. Transport of 3Alpha, 7Alpha, 12Alpha-Trihydroxy-5Beta-Cholestanoate, Sodium Symport (reversible)
   Sodium [extracellular] + 969.056 prot_A0A8V5KH54 [cytoplasm] + 3Alpha,7Alpha,12Alpha-Trihydroxy-5Beta-Cholestanoate [extracellular] => Sodium [cytoplasm] + 3Alpha,7Alpha,12Alpha-Trihydroxy-5Beta-Cholestanoate [cytoplasm]
   Genes: Slc10a1

5759. Transport of 3Alpha, 7Alpha, 12Alpha-Trihydroxy-5Beta-Cholestanoate, Active Transport
   Adenosine Triphosphate [cytoplasm] + Water [cytoplasm] + 16.5465 prot_Q9CVX4 [cytoplasm] + 3Alpha,7Alpha,12Alpha-Trihydroxy-5Beta-Cholestanoate [cytoplasm] => Adenosine Diphosphate [cytoplasm] + Proton [cytoplasm] + Orthophosphate [cytoplasm] + 3Alpha,7Alpha,12Alpha-Trihydroxy-5Beta-Cholestanoate [extracellular]
   Genes: Abcc3

5760. Transport of 3Alpha, 7Alpha, 12Alpha-Trihydroxy-5Beta-Cholestanoate, Sodium Symport
   Sodium [cytoplasm] + 969.056 prot_A0A8V5KH54 [cytoplasm] + 3Alpha,7Alpha,12Alpha-Trihydroxy-5Beta-Cholestanoate [cytoplasm] => Sodium [extracellular] + 3Alpha,7Alpha,12Alpha-Trihydroxy-5Beta-Cholestanoate [extracellular]
   Genes: Slc10a1

5761. Tetrahydrofolate Transport via Anion Antiport
   Water [cytoplasm] + 0.539345 prot_P41438 [cytoplasm] + 5,6,7,8-Tetrahydrofolate [extracellular] => Water [extracellular] + 5,6,7,8-Tetrahydrofolate [cytoplasm]
   Genes: Slc19a1

5762. Tetrahydrofolate Transport via Anion Antiport (reversible)
   Water [extracellular] + 0.539345 prot_P41438 [cytoplasm] + 5,6,7,8-Tetrahydrofolate [cytoplasm] => Water [cytoplasm] + 5,6,7,8-Tetrahydrofolate [extracellular]
   Genes: Slc19a1

5763. Thiamine exit from the neterocytes
   Adenosine Triphosphate [cytoplasm] + Water [cytoplasm] + Thiamin [cytoplasm] => Adenosine Diphosphate [cytoplasm] + Proton [cytoplasm] + Orthophosphate [cytoplasm] + Thiamin [extracellular]
   MetaNetX MNXR138859

5764. Thiamine transport in via proton  antiport
   Proton [cytoplasm] + 3.4253 prot_Q99PL8 [cytoplasm] + Thiamin [extracellular] => Proton [extracellular] + Thiamin [cytoplasm]
   Genes: Slc19a3
   MetaNetX MNXR138864

5765. Thiamine transport in via proton  antiport (reversible)
   Proton [extracellular] + 3.4253 prot_Q99PL8 [cytoplasm] + Thiamin [cytoplasm] => Proton [cytoplasm] + Thiamin [extracellular]
   Genes: Slc19a3
   MetaNetX MNXR138864

5766. Thiamine transport in via proton  antiport
   Proton [cytoplasm] + 1.2077 prot_Q99KT3 [cytoplasm] + Thiamin [extracellular] => Proton [extracellular] + Thiamin [cytoplasm]
   Genes: Slc19a2
   MetaNetX MNXR138864

5767. Thiamine transport in via proton  antiport (reversible)
   Proton [extracellular] + 1.2077 prot_Q99KT3 [cytoplasm] + Thiamin [cytoplasm] => Proton [cytoplasm] + Thiamin [extracellular]
   Genes: Slc19a2
   MetaNetX MNXR138864

5768. Thiamine transprot (passive - red blood cell)
   Thiamin [extracellular] => Thiamin [cytoplasm]
   MetaNetX MNXR131128

5769. Thiamine transprot (passive - red blood cell) (reversible)
   Thiamin [cytoplasm] => Thiamin [extracellular]
   MetaNetX MNXR131128

5770. Thymidine transport in via proton symport
   Proton [extracellular] + 0.151294 prot_D6RFS6 [cytoplasm] + Thymidine [extracellular] => Proton [cytoplasm] + Thymidine [cytoplasm]
   Genes: Slc28a3
   Rhea 29955, 29956; MetaNetX MNXR104818

5771. Thymidine transport in via proton symport (reversible)
   Proton [cytoplasm] + 0.151294 prot_D6RFS6 [cytoplasm] + Thymidine [cytoplasm] => Proton [extracellular] + Thymidine [extracellular]
   Genes: Slc28a3
   Rhea 29955, 29956; MetaNetX MNXR104818

5772. Thymidine transport in via sodium symport
   Sodium [extracellular] + 36.6801 prot_E9PXX9 [cytoplasm] + Thymidine [extracellular] => Sodium [cytoplasm] + Thymidine [cytoplasm]
   Genes: Slc28a1
   MetaNetX MNXR104819

5773. Thymidine transport in via sodium symport
   Sodium [extracellular] + 0.151294 prot_D6RFS6 [cytoplasm] + Thymidine [extracellular] => Sodium [cytoplasm] + Thymidine [cytoplasm]
   Genes: Slc28a3
   MetaNetX MNXR104819

5774. Thymidine transport (1:2 Na/Thymd cotransport)
   2 Sodium [extracellular] + 0.151294 prot_D6RFS6 [cytoplasm] + Thymidine [extracellular] => 2 Sodium [cytoplasm] + Thymidine [cytoplasm]
   Genes: Slc28a3
   MetaNetX MNXR104820

5775. Thymd transport
   1.9778 prot_A0A494BAC3 [cytoplasm] + Thymidine [extracellular] => Thymidine [cytoplasm]
   Genes: Slc29a2
   MetaNetX MNXR104821

5776. Thymd transport
   4.86486 prot_A8VP81 [cytoplasm] + Thymidine [extracellular] => Thymidine [cytoplasm]
   Genes: Slc29a1
   MetaNetX MNXR104821

5777. Thiamine Monophosphate Transport in via Anion Antiport
   Water [cytoplasm] + 0.209036 prot_P41438 [cytoplasm] + Thiamin Monophosphate [extracellular] => Water [extracellular] + Thiamin Monophosphate [cytoplasm]
   Genes: Slc19a1

5778. Thiamine Monophosphate Transport in via Anion Antiport (reversible)
   Water [extracellular] + 0.209036 prot_P41438 [cytoplasm] + Thiamin Monophosphate [cytoplasm] => Water [cytoplasm] + Thiamin Monophosphate [extracellular]
   Genes: Slc19a1

5779. Thiamine monophosphate transport (passive - red blood cell)
   Thiamin Monophosphate [extracellular] => Thiamin Monophosphate [cytoplasm]
   MetaNetX MNXR143079

5780. Thiamine monophosphate transport (passive - red blood cell) (reversible)
   Thiamin Monophosphate [cytoplasm] => Thiamin Monophosphate [extracellular]
   MetaNetX MNXR143079

5781. Transport of ThrArgtyr, Extracellular
   Proton [extracellular] + 3.42852 prot_Q14BA3 [cytoplasm] + Threonyl-Arginyl-Tyrosine [extracellular] => Proton [cytoplasm] + Threonyl-Arginyl-Tyrosine [cytoplasm]
   Genes: Slc15a1

5782. Transport of ThrArgtyr, Extracellular (reversible)
   Proton [cytoplasm] + 3.42852 prot_Q14BA3 [cytoplasm] + Threonyl-Arginyl-Tyrosine [cytoplasm] => Proton [extracellular] + Threonyl-Arginyl-Tyrosine [extracellular]
   Genes: Slc15a1

5783. Transport of ThrArgtyr, Extracellular
   Proton [extracellular] + 0.645937 prot_Q8VEK9 [cytoplasm] + Threonyl-Arginyl-Tyrosine [extracellular] => Proton [cytoplasm] + Threonyl-Arginyl-Tyrosine [cytoplasm]
   Genes: Slc15a2

5784. Transport of ThrArgtyr, Extracellular (reversible)
   Proton [cytoplasm] + 0.645937 prot_Q8VEK9 [cytoplasm] + Threonyl-Arginyl-Tyrosine [cytoplasm] => Proton [extracellular] + Threonyl-Arginyl-Tyrosine [extracellular]
   Genes: Slc15a2

5785. Transport of ThrAsntyr, Extracellular
   Proton [extracellular] + 3.97481 prot_Q14BA3 [cytoplasm] + Threonyl-Asparaginyl-Tyrosine [extracellular] => Proton [cytoplasm] + Threonyl-Asparaginyl-Tyrosine [cytoplasm]
   Genes: Slc15a1

5786. Transport of ThrAsntyr, Extracellular (reversible)
   Proton [cytoplasm] + 3.97481 prot_Q14BA3 [cytoplasm] + Threonyl-Asparaginyl-Tyrosine [cytoplasm] => Proton [extracellular] + Threonyl-Asparaginyl-Tyrosine [extracellular]
   Genes: Slc15a1

5787. Transport of ThrAsntyr, Extracellular
   Proton [extracellular] + 0.739528 prot_Q8VEK9 [cytoplasm] + Threonyl-Asparaginyl-Tyrosine [extracellular] => Proton [cytoplasm] + Threonyl-Asparaginyl-Tyrosine [cytoplasm]
   Genes: Slc15a2

5788. Transport of ThrAsntyr, Extracellular (reversible)
   Proton [cytoplasm] + 0.739528 prot_Q8VEK9 [cytoplasm] + Threonyl-Asparaginyl-Tyrosine [cytoplasm] => Proton [extracellular] + Threonyl-Asparaginyl-Tyrosine [extracellular]
   Genes: Slc15a2

5789. Transport of ThrGlnGlu, Extracellular
   Proton [extracellular] + 2.34673 prot_Q14BA3 [cytoplasm] + Threonyl-Glutaminyl-Glutamate [extracellular] => Proton [cytoplasm] + Threonyl-Glutaminyl-Glutamate [cytoplasm]
   Genes: Slc15a1

5790. Transport of ThrGlnGlu, Extracellular (reversible)
   Proton [cytoplasm] + 2.34673 prot_Q14BA3 [cytoplasm] + Threonyl-Glutaminyl-Glutamate [cytoplasm] => Proton [extracellular] + Threonyl-Glutaminyl-Glutamate [extracellular]
   Genes: Slc15a1

5791. Transport of ThrGlnGlu, Extracellular
   Proton [extracellular] + 0.81107 prot_Q8VEK9 [cytoplasm] + Threonyl-Glutaminyl-Glutamate [extracellular] => Proton [cytoplasm] + Threonyl-Glutaminyl-Glutamate [cytoplasm]
   Genes: Slc15a2

5792. Transport of ThrGlnGlu, Extracellular (reversible)
   Proton [cytoplasm] + 0.81107 prot_Q8VEK9 [cytoplasm] + Threonyl-Glutaminyl-Glutamate [cytoplasm] => Proton [extracellular] + Threonyl-Glutaminyl-Glutamate [extracellular]
   Genes: Slc15a2

5793. Transport of ThrGlntyr, Extracellular
   Proton [extracellular] + 3.20853 prot_Q14BA3 [cytoplasm] + Threonyl-Glutaminyl-Tyrosine [extracellular] => Proton [cytoplasm] + Threonyl-Glutaminyl-Tyrosine [cytoplasm]
   Genes: Slc15a1

5794. Transport of ThrGlntyr, Extracellular (reversible)
   Proton [cytoplasm] + 3.20853 prot_Q14BA3 [cytoplasm] + Threonyl-Glutaminyl-Tyrosine [cytoplasm] => Proton [extracellular] + Threonyl-Glutaminyl-Tyrosine [extracellular]
   Genes: Slc15a1

5795. Transport of ThrGlntyr, Extracellular
   Proton [extracellular] + 0.549112 prot_Q8VEK9 [cytoplasm] + Threonyl-Glutaminyl-Tyrosine [extracellular] => Proton [cytoplasm] + Threonyl-Glutaminyl-Tyrosine [cytoplasm]
   Genes: Slc15a2

5796. Transport of ThrGlntyr, Extracellular (reversible)
   Proton [cytoplasm] + 0.549112 prot_Q8VEK9 [cytoplasm] + Threonyl-Glutaminyl-Tyrosine [cytoplasm] => Proton [extracellular] + Threonyl-Glutaminyl-Tyrosine [extracellular]
   Genes: Slc15a2

5797. Transport of ThrHisHis, Extracellular
   Proton [extracellular] + 2.34673 prot_Q14BA3 [cytoplasm] + Threonyl-Histidinyl-Histidine [extracellular] => Proton [cytoplasm] + Threonyl-Histidinyl-Histidine [cytoplasm]
   Genes: Slc15a1

5798. Transport of ThrHisHis, Extracellular (reversible)
   Proton [cytoplasm] + 2.34673 prot_Q14BA3 [cytoplasm] + Threonyl-Histidinyl-Histidine [cytoplasm] => Proton [extracellular] + Threonyl-Histidinyl-Histidine [extracellular]
   Genes: Slc15a1

5799. Transport of ThrHisHis, Extracellular
   Proton [extracellular] + 0.81107 prot_Q8VEK9 [cytoplasm] + Threonyl-Histidinyl-Histidine [extracellular] => Proton [cytoplasm] + Threonyl-Histidinyl-Histidine [cytoplasm]
   Genes: Slc15a2

5800. Transport of ThrHisHis, Extracellular (reversible)
   Proton [cytoplasm] + 0.81107 prot_Q8VEK9 [cytoplasm] + Threonyl-Histidinyl-Histidine [cytoplasm] => Proton [extracellular] + Threonyl-Histidinyl-Histidine [extracellular]
   Genes: Slc15a2

5801. Transport of ThrIleArg, Extracellular
   Proton [extracellular] + 5.55676 prot_Q14BA3 [cytoplasm] + Threonyl-Isoleucyl-Arginine [extracellular] => Proton [cytoplasm] + Threonyl-Isoleucyl-Arginine [cytoplasm]
   Genes: Slc15a1

5802. Transport of ThrIleArg, Extracellular (reversible)
   Proton [cytoplasm] + 5.55676 prot_Q14BA3 [cytoplasm] + Threonyl-Isoleucyl-Arginine [cytoplasm] => Proton [extracellular] + Threonyl-Isoleucyl-Arginine [extracellular]
   Genes: Slc15a1

5803. Transport of ThrIleArg, Extracellular
   Proton [extracellular] + 0.930197 prot_Q8VEK9 [cytoplasm] + Threonyl-Isoleucyl-Arginine [extracellular] => Proton [cytoplasm] + Threonyl-Isoleucyl-Arginine [cytoplasm]
   Genes: Slc15a2

5804. Transport of ThrIleArg, Extracellular (reversible)
   Proton [cytoplasm] + 0.930197 prot_Q8VEK9 [cytoplasm] + Threonyl-Isoleucyl-Arginine [cytoplasm] => Proton [extracellular] + Threonyl-Isoleucyl-Arginine [extracellular]
   Genes: Slc15a2

5805. Transport of ThrMetArg, Extracellular
   Proton [extracellular] + 3.33662 prot_Q14BA3 [cytoplasm] + Threonyl-Methionyl-Arginine [extracellular] => Proton [cytoplasm] + Threonyl-Methionyl-Arginine [cytoplasm]
   Genes: Slc15a1

5806. Transport of ThrMetArg, Extracellular (reversible)
   Proton [cytoplasm] + 3.33662 prot_Q14BA3 [cytoplasm] + Threonyl-Methionyl-Arginine [cytoplasm] => Proton [extracellular] + Threonyl-Methionyl-Arginine [extracellular]
   Genes: Slc15a1

5807. Transport of ThrMetArg, Extracellular
   Proton [extracellular] + 0.424302 prot_Q8VEK9 [cytoplasm] + Threonyl-Methionyl-Arginine [extracellular] => Proton [cytoplasm] + Threonyl-Methionyl-Arginine [cytoplasm]
   Genes: Slc15a2

5808. Transport of ThrMetArg, Extracellular (reversible)
   Proton [cytoplasm] + 0.424302 prot_Q8VEK9 [cytoplasm] + Threonyl-Methionyl-Arginine [cytoplasm] => Proton [extracellular] + Threonyl-Methionyl-Arginine [extracellular]
   Genes: Slc15a2

5809. Transport of ThrPheArg, Extracellular
   Proton [extracellular] + 2.31984 prot_Q14BA3 [cytoplasm] + Threonyl-Phenylalanyl-Arginine [extracellular] => Proton [cytoplasm] + Threonyl-Phenylalanyl-Arginine [cytoplasm]
   Genes: Slc15a1

5810. Transport of ThrPheArg, Extracellular (reversible)
   Proton [cytoplasm] + 2.31984 prot_Q14BA3 [cytoplasm] + Threonyl-Phenylalanyl-Arginine [cytoplasm] => Proton [extracellular] + Threonyl-Phenylalanyl-Arginine [extracellular]
   Genes: Slc15a1

5811. Transport of ThrPheArg, Extracellular
   Proton [extracellular] + 0.255021 prot_Q8VEK9 [cytoplasm] + Threonyl-Phenylalanyl-Arginine [extracellular] => Proton [cytoplasm] + Threonyl-Phenylalanyl-Arginine [cytoplasm]
   Genes: Slc15a2

5812. Transport of ThrPheArg, Extracellular (reversible)
   Proton [cytoplasm] + 0.255021 prot_Q8VEK9 [cytoplasm] + Threonyl-Phenylalanyl-Arginine [cytoplasm] => Proton [extracellular] + Threonyl-Phenylalanyl-Arginine [extracellular]
   Genes: Slc15a2

5813. Transport of ThrSerArg, Extracellular
   Proton [extracellular] + 3.79641 prot_Q14BA3 [cytoplasm] + Threonyl-Seryl-Arginine [extracellular] => Proton [cytoplasm] + Threonyl-Seryl-Arginine [cytoplasm]
   Genes: Slc15a1

5814. Transport of ThrSerArg, Extracellular (reversible)
   Proton [cytoplasm] + 3.79641 prot_Q14BA3 [cytoplasm] + Threonyl-Seryl-Arginine [cytoplasm] => Proton [extracellular] + Threonyl-Seryl-Arginine [extracellular]
   Genes: Slc15a1

5815. Transport of ThrSerArg, Extracellular
   Proton [extracellular] + 0.619994 prot_Q8VEK9 [cytoplasm] + Threonyl-Seryl-Arginine [extracellular] => Proton [cytoplasm] + Threonyl-Seryl-Arginine [cytoplasm]
   Genes: Slc15a2

5816. Transport of ThrSerArg, Extracellular (reversible)
   Proton [cytoplasm] + 0.619994 prot_Q8VEK9 [cytoplasm] + Threonyl-Seryl-Arginine [cytoplasm] => Proton [extracellular] + Threonyl-Seryl-Arginine [extracellular]
   Genes: Slc15a2

5817. Transport of ThrThrArg, Extracellular
   Proton [extracellular] + 3.9242 prot_Q14BA3 [cytoplasm] + Threonyl-Threonyl-Arginine [extracellular] => Proton [cytoplasm] + Threonyl-Threonyl-Arginine [cytoplasm]
   Genes: Slc15a1

5818. Transport of ThrThrArg, Extracellular (reversible)
   Proton [cytoplasm] + 3.9242 prot_Q14BA3 [cytoplasm] + Threonyl-Threonyl-Arginine [cytoplasm] => Proton [extracellular] + Threonyl-Threonyl-Arginine [extracellular]
   Genes: Slc15a1

5819. Transport of ThrThrArg, Extracellular
   Proton [extracellular] + 0.451441 prot_Q8VEK9 [cytoplasm] + Threonyl-Threonyl-Arginine [extracellular] => Proton [cytoplasm] + Threonyl-Threonyl-Arginine [cytoplasm]
   Genes: Slc15a2

5820. Transport of ThrThrArg, Extracellular (reversible)
   Proton [cytoplasm] + 0.451441 prot_Q8VEK9 [cytoplasm] + Threonyl-Threonyl-Arginine [cytoplasm] => Proton [extracellular] + Threonyl-Threonyl-Arginine [extracellular]
   Genes: Slc15a2

5821. Transport of ThrtyrMet, Extracellular
   Proton [extracellular] + 2.43604 prot_Q14BA3 [cytoplasm] + Threonyl-Tyrosyl-Methionine [extracellular] => Proton [cytoplasm] + Threonyl-Tyrosyl-Methionine [cytoplasm]
   Genes: Slc15a1

5822. Transport of ThrtyrMet, Extracellular (reversible)
   Proton [cytoplasm] + 2.43604 prot_Q14BA3 [cytoplasm] + Threonyl-Tyrosyl-Methionine [cytoplasm] => Proton [extracellular] + Threonyl-Tyrosyl-Methionine [extracellular]
   Genes: Slc15a1

5823. Transport of ThrtyrMet, Extracellular
   Proton [extracellular] + 0.261673 prot_Q8VEK9 [cytoplasm] + Threonyl-Tyrosyl-Methionine [extracellular] => Proton [cytoplasm] + Threonyl-Tyrosyl-Methionine [cytoplasm]
   Genes: Slc15a2

5824. Transport of ThrtyrMet, Extracellular (reversible)
   Proton [cytoplasm] + 0.261673 prot_Q8VEK9 [cytoplasm] + Threonyl-Tyrosyl-Methionine [cytoplasm] => Proton [extracellular] + Threonyl-Tyrosyl-Methionine [extracellular]
   Genes: Slc15a2

5825. Thymine reversible transport via facilated diffusion
   25.2172 prot_A0A494BAC3 [cytoplasm] + Thymine [extracellular] => Thymine [cytoplasm]
   Genes: Slc29a2
   MetaNetX MNXR104853

5826. Thymine reversible transport via facilated diffusion (reversible)
   25.2172 prot_A0A494BAC3 [cytoplasm] + Thymine [cytoplasm] => Thymine [extracellular]
   Genes: Slc29a2
   MetaNetX MNXR104853

5827. Transport of N6, N6, N6-Trimethyl-L-Lysine, Diffusion
   N6,N6,N6-Trimethyl-L-Lysine [cytoplasm] => N6,N6,N6-Trimethyl-L-Lysine [extracellular]

5828. Transport of N6, N6, N6-Trimethyl-L-Lysine, Diffusion (reversible)
   N6,N6,N6-Trimethyl-L-Lysine [extracellular] => N6,N6,N6-Trimethyl-L-Lysine [cytoplasm]

5829. Xenobiotic transport
   Tolbutamide [extracellular] => Tolbutamide [cytoplasm]
   MetaNetX MNXR104915

5830. Xenobiotic transport (reversible)
   Tolbutamide [cytoplasm] => Tolbutamide [extracellular]
   MetaNetX MNXR104915

5831. Transport of Trehalose, Reversible
   Trehalose [extracellular] => Trehalose [cytoplasm]

5832. Transport of Trehalose, Reversible (reversible)
   Trehalose [cytoplasm] => Trehalose [extracellular]

5833. Transport of TrpAlaPro, Extracellular
   Proton [extracellular] + 3.36269 prot_Q14BA3 [cytoplasm] + Tryptophanyl-Alanyl-Proline [extracellular] => Proton [cytoplasm] + Tryptophanyl-Alanyl-Proline [cytoplasm]
   Genes: Slc15a1

5834. Transport of TrpAlaPro, Extracellular (reversible)
   Proton [cytoplasm] + 3.36269 prot_Q14BA3 [cytoplasm] + Tryptophanyl-Alanyl-Proline [cytoplasm] => Proton [extracellular] + Tryptophanyl-Alanyl-Proline [extracellular]
   Genes: Slc15a1

5835. Transport of TrpAlaPro, Extracellular
   Proton [extracellular] + 0.257484 prot_Q8VEK9 [cytoplasm] + Tryptophanyl-Alanyl-Proline [extracellular] => Proton [cytoplasm] + Tryptophanyl-Alanyl-Proline [cytoplasm]
   Genes: Slc15a2

5836. Transport of TrpAlaPro, Extracellular (reversible)
   Proton [cytoplasm] + 0.257484 prot_Q8VEK9 [cytoplasm] + Tryptophanyl-Alanyl-Proline [cytoplasm] => Proton [extracellular] + Tryptophanyl-Alanyl-Proline [extracellular]
   Genes: Slc15a2

5837. Transport of TrpArgAla, Extracellular
   Proton [extracellular] + 3.09171 prot_Q14BA3 [cytoplasm] + Tryptophanyl-Arginyl-Alanine [extracellular] => Proton [cytoplasm] + Tryptophanyl-Arginyl-Alanine [cytoplasm]
   Genes: Slc15a1

5838. Transport of TrpArgAla, Extracellular (reversible)
   Proton [cytoplasm] + 3.09171 prot_Q14BA3 [cytoplasm] + Tryptophanyl-Arginyl-Alanine [cytoplasm] => Proton [extracellular] + Tryptophanyl-Arginyl-Alanine [extracellular]
   Genes: Slc15a1

5839. Transport of TrpArgAla, Extracellular
   Proton [extracellular] + 0.28356 prot_Q8VEK9 [cytoplasm] + Tryptophanyl-Arginyl-Alanine [extracellular] => Proton [cytoplasm] + Tryptophanyl-Arginyl-Alanine [cytoplasm]
   Genes: Slc15a2

5840. Transport of TrpArgAla, Extracellular (reversible)
   Proton [cytoplasm] + 0.28356 prot_Q8VEK9 [cytoplasm] + Tryptophanyl-Arginyl-Alanine [cytoplasm] => Proton [extracellular] + Tryptophanyl-Arginyl-Alanine [extracellular]
   Genes: Slc15a2

5841. Transport of TrpAspAsp, Extracellular
   Proton [extracellular] + 2.34673 prot_Q14BA3 [cytoplasm] + Tryptophanyl-Aspartyl-Aspartate [extracellular] => Proton [cytoplasm] + Tryptophanyl-Aspartyl-Aspartate [cytoplasm]
   Genes: Slc15a1

5842. Transport of TrpAspAsp, Extracellular (reversible)
   Proton [cytoplasm] + 2.34673 prot_Q14BA3 [cytoplasm] + Tryptophanyl-Aspartyl-Aspartate [cytoplasm] => Proton [extracellular] + Tryptophanyl-Aspartyl-Aspartate [extracellular]
   Genes: Slc15a1

5843. Transport of TrpAspAsp, Extracellular
   Proton [extracellular] + 0.81107 prot_Q8VEK9 [cytoplasm] + Tryptophanyl-Aspartyl-Aspartate [extracellular] => Proton [cytoplasm] + Tryptophanyl-Aspartyl-Aspartate [cytoplasm]
   Genes: Slc15a2

5844. Transport of TrpAspAsp, Extracellular (reversible)
   Proton [cytoplasm] + 0.81107 prot_Q8VEK9 [cytoplasm] + Tryptophanyl-Aspartyl-Aspartate [cytoplasm] => Proton [extracellular] + Tryptophanyl-Aspartyl-Aspartate [extracellular]
   Genes: Slc15a2

5845. Transport of TrpGlnGln, Extracellular
   Proton [extracellular] + 2.5565 prot_Q14BA3 [cytoplasm] + Tryptophanyl-Glutaminyl-Glutamine [extracellular] => Proton [cytoplasm] + Tryptophanyl-Glutaminyl-Glutamine [cytoplasm]
   Genes: Slc15a1

5846. Transport of TrpGlnGln, Extracellular (reversible)
   Proton [cytoplasm] + 2.5565 prot_Q14BA3 [cytoplasm] + Tryptophanyl-Glutaminyl-Glutamine [cytoplasm] => Proton [extracellular] + Tryptophanyl-Glutaminyl-Glutamine [extracellular]
   Genes: Slc15a1

5847. Transport of TrpGlnGln, Extracellular
   Proton [extracellular] + 0.181266 prot_Q8VEK9 [cytoplasm] + Tryptophanyl-Glutaminyl-Glutamine [extracellular] => Proton [cytoplasm] + Tryptophanyl-Glutaminyl-Glutamine [cytoplasm]
   Genes: Slc15a2

5848. Transport of TrpGlnGln, Extracellular (reversible)
   Proton [cytoplasm] + 0.181266 prot_Q8VEK9 [cytoplasm] + Tryptophanyl-Glutaminyl-Glutamine [cytoplasm] => Proton [extracellular] + Tryptophanyl-Glutaminyl-Glutamine [extracellular]
   Genes: Slc15a2